One subsystem of Model Exported from COBRA Toolbox (lzh0321/dMORP-different-pH), a genome-scale metabolic model of an organism or community that the file does not name: 1529 reactions and 554 genes (part 10 of 11).

- H2O [cytoplasm] + Stachyose [cytoplasm] + 0.00301635 prot-A0A8B4BWV9 [unknownCompartment3] => Galactose [cytoplasm] + Melitose [cytoplasm]. a-galactosidase (stachyose), encoded by SAMN02745208_02422.
- H2O [cytoplasm] + Melitose [cytoplasm] + 0.00301635 prot-A0A8B4BWV9 [unknownCompartment3] => Galactose [cytoplasm] + Sucrose [cytoplasm]. Raffinose galactohydrolase, encoded by SAMN02745208_02422.
- H2O [cytoplasm] + Manninotriose [cytoplasm] + 0.00301635 prot-A0A8B4BWV9 [unknownCompartment3] => Galactose [cytoplasm] + Melibiose [cytoplasm]. rxn03838, encoded by SAMN02745208_02422.
- H2O [cytoplasm] + Melibiose [cytoplasm] + 0.0216516 prot-A0A8B4BWV9 [unknownCompartment3] => Galactose [cytoplasm] + Glucose [cytoplasm]. alpha-D-Glucoside glucohydrolase, encoded by SAMN02745208_02422.
- H2O [cytoplasm] + Trehalose-6-phosphate [cytoplasm] + 3.28903 prot-A0A8B4BUL3 [unknownCompartment3] => Glucose [cytoplasm] + Glucose-6-phosphate [cytoplasm]. alpha,alpha-Trehalose-6-phosphate phosphoglucohydrolase, encoded by SAMN02745208_00983.
- Cellobiose-6-phosphate [cytoplasm] + H2O [cytoplasm] + 0.0786097 prot-A0A8B4BZH3 [unknownCompartment3] => Glucose [cytoplasm] + Glucose-6-phosphate [cytoplasm]. 6-Phospho-beta-D-glucosyl-(1,4)-D-gluxose glucohydrolase, encoded by SAMN02745208_03040.
- Maltose [cytoplasm] + Phosphate [cytoplasm] + 1.4137 prot-A0A8B4BW21 [unknownCompartment3] => Glucose [cytoplasm] + Glucose-1-phosphate [cytoplasm]. Maltose:orthophosphate 1-beta-D-glucosyltransferase, encoded by SAMN02745208_02236.
- Maltose [cytoplasm] + Phosphate [cytoplasm] + 1.40116 prot-A0A8B4BT56 [unknownCompartment3] => Glucose [cytoplasm] + Glucose-1-phosphate [cytoplasm]. Maltose:orthophosphate 1-beta-D-glucosyltransferase, encoded by SAMN02745208_01217.
- H2O [cytoplasm] + Inositol-1-phosphate [cytoplasm] + 0.0310427 prot-A0A8B4BQ27 [unknownCompartment3] => L-Inositol [cytoplasm] + Phosphate [cytoplasm]. myo-Inositol 1-phosphate phosphahydrolase, encoded by SAMN02745208_00420.
- H2O [cytoplasm] + Inositol-4-phosphate [cytoplasm] + 0.0310427 prot-A0A8B4BQ27 [unknownCompartment3] => L-Inositol [cytoplasm] + Phosphate [cytoplasm]. myo-Inositol 4-phosphate phosphahydrolase, encoded by SAMN02745208_00420.
- H2O [cytoplasm] + Inositol-3-phosphate [cytoplasm] + 0.0310427 prot-A0A8B4BQ27 [unknownCompartment3] => L-Inositol [cytoplasm] + Phosphate [cytoplasm]. 1D-myo-Inositol 3-phosphate phosphahydrolase, encoded by SAMN02745208_00420.
- 2 H2O2 [cytoplasm] + 1.12313e-05 prot-A0A8B4BWY9 [unknownCompartment3] => 2 H2O [cytoplasm] + O2 [cytoplasm]. hydrogen-peroxide:hydrogen-peroxide oxidoreductase, encoded by SAMN02745208_02754.
- CoA [cytoplasm] + Propinol-adenylate [cytoplasm] + 0.113387 prot-A0A8B4BT27 [unknownCompartment3] => AMP [cytoplasm] + Propanoyl-CoA [cytoplasm]. Propinol adenylate:CoA ligase (AMP-forming), encoded by SAMN02745208_00170.
- CoA [cytoplasm] + Propinol-adenylate [cytoplasm] + 0.124137 prot-A0A8B4BT58 [unknownCompartment3] => AMP [cytoplasm] + Propanoyl-CoA [cytoplasm]. Propinol adenylate:CoA ligase (AMP-forming), encoded by SAMN02745208_00201.
- PPi [cytoplasm] + Propinol-adenylate [cytoplasm] + 0.00174784 prot-A0A8B4BT27 [unknownCompartment3] => ATP [cytoplasm] + Propanoate [cytoplasm]. Propanoate:CoA ligase (AMP-forming), encoded by SAMN02745208_00170.
- ATP [cytoplasm] + Propanoate [cytoplasm] + 0.00802889 prot-A0A8B4BSN4 [unknownCompartment3] => ADP [cytoplasm] + Propanoyl-phosphate [cytoplasm]. ATP:acetate phosphotransferase, encoded by SAMN02745208_00163.
- ATP [cytoplasm] + Propanoate [cytoplasm] + 0.00829315 prot-A0A8B4BUC1 [unknownCompartment3] => ADP [cytoplasm] + Propanoyl-phosphate [cytoplasm]. ATP:acetate phosphotransferase, encoded by SAMN02745208_00881.
- ATP [cytoplasm] + CoA [cytoplasm] + Propanoate [cytoplasm] + 0.391184 prot-A0A8B4BT27 [unknownCompartment3] => AMP [cytoplasm] + PPi [cytoplasm] + Propanoyl-CoA [cytoplasm]. propionyl-CoA synthetase;propanoate:CoA ligase (AMP-forming);propionate-CoA ligase, encoded by SAMN02745208_00170.
- PPi [cytoplasm] + Propinol-adenylate [cytoplasm] + 0.00191356 prot-A0A8B4BT58 [unknownCompartment3] => ATP [cytoplasm] + Propanoate [cytoplasm]. Propanoate:CoA ligase (AMP-forming), encoded by SAMN02745208_00201.
- CO2 [cytoplasm] + H2O [cytoplasm] + 1.32222e-06 prot-A0A8B4BV40 [unknownCompartment3] => H2CO3 [cytoplasm]. Carbonic acid hydro-lyase (reversible), encoded by SAMN02745208_01925.
- ATP [cytoplasm] + Sulfate [cytoplasm] + 0.331844 prot-A0A8B4BWK9 [unknownCompartment3] => APS [cytoplasm] + PPi [cytoplasm]. ATP:sulfate adenylyltransferase, encoded by SAMN02745208_02406.
- APS [cytoplasm] + ATP [cytoplasm] + 1.47652 prot-A0A8B4BY12 [unknownCompartment3] => 3-phosphoadenylylsulfate [cytoplasm] + ADP [cytoplasm]. ATP:adenylylsulfate 3-phosphotransferase, encoded by SAMN02745208_02407.
- 1-Acyl-sn-glycero-3-phosphoethanolamine [cytoplasm] + H2O [cytoplasm] + 0.00433741 prot-A0A8B4BQW9 [unknownCompartment3] => Fatty-acid [cytoplasm] + Glycerophosphoethanolamine [cytoplasm]. 1-Acyl-sn-glycero-3-phosphoethanolamine aldehydohydrolase, encoded by SAMN02745208_00240.
- 2 Fatty-acid [cytoplasm] + Glycerophosphocholine [cytoplasm] + 0.00433741 prot-A0A8B4BQW9 [unknownCompartment3] => H+ [cytoplasm] + 2 H2O [cytoplasm] + Phosphatidylcholine [cytoplasm]. phosphatidylcholine acylhydrolase (reversible), encoded by SAMN02745208_00240.
- H+ [cytoplasm] + 2 H2O [cytoplasm] + Phosphatidylcholine [cytoplasm] + 0.00433741 prot-A0A8B4BQW9 [unknownCompartment3] => 2 Fatty-acid [cytoplasm] + Glycerophosphocholine [cytoplasm]. phosphatidylcholine acylhydrolase, encoded by SAMN02745208_00240.
- Fatty-acid [cytoplasm] + Glycerophosphocholine [cytoplasm] + 0.00433741 prot-A0A8B4BQW9 [unknownCompartment3] => 1-Acyl-sn-glycero-3-phosphocholine [cytoplasm] + H2O [cytoplasm]. 1-Acyl-sn-glycero-3-phosphocholine acylhydrolase (reversible), encoded by SAMN02745208_00240.
- 1-Acyl-sn-glycero-3-phosphocholine [cytoplasm] + H2O [cytoplasm] + 0.00433741 prot-A0A8B4BQW9 [unknownCompartment3] => Fatty-acid [cytoplasm] + Glycerophosphocholine [cytoplasm]. 1-Acyl-sn-glycero-3-phosphocholine acylhydrolase, encoded by SAMN02745208_00240.
- Glycerophosphocholine [cytoplasm] + H2O [cytoplasm] + 2.60043 prot-A0A8B4BXC1 [unknownCompartment3] => Choline [cytoplasm] + Glycerol-3-phosphate [cytoplasm]. sn-Glycero-3-phosphocholine glycerophosphohydrolase, encoded by SAMN02745208_02900.
- Glycerophosphocholine [cytoplasm] + H2O [cytoplasm] + 2.78559 prot-A0A8B4BX32 [unknownCompartment3] => Choline [cytoplasm] + Glycerol-3-phosphate [cytoplasm]. sn-Glycero-3-phosphocholine glycerophosphohydrolase, encoded by SAMN02745208_02495.
- Glycerophosphocholine [cytoplasm] + H2O [cytoplasm] + 2.43932 prot-A0A8B4BTX7 [unknownCompartment3] => Choline [cytoplasm] + Glycerol-3-phosphate [cytoplasm]. sn-Glycero-3-phosphocholine glycerophosphohydrolase, encoded by SAMN02745208_01516.
- Glycerophosphoethanolamine [cytoplasm] + H2O [cytoplasm] + 7.5649 prot-A0A8B4BXC1 [unknownCompartment3] => Ethanolamine [cytoplasm] + Glycerol-3-phosphate [cytoplasm]. sn-Glycero-3-phosphoethanolamine glycerophosphohydrolase, encoded by SAMN02745208_02900.
- Glycerophosphoethanolamine [cytoplasm] + H2O [cytoplasm] + 8.10354 prot-A0A8B4BX32 [unknownCompartment3] => Ethanolamine [cytoplasm] + Glycerol-3-phosphate [cytoplasm]. sn-Glycero-3-phosphoethanolamine glycerophosphohydrolase, encoded by SAMN02745208_02495.
- Glycerophosphoethanolamine [cytoplasm] + H2O [cytoplasm] + 7.09621 prot-A0A8B4BTX7 [unknownCompartment3] => Ethanolamine [cytoplasm] + Glycerol-3-phosphate [cytoplasm]. sn-Glycero-3-phosphoethanolamine glycerophosphohydrolase, encoded by SAMN02745208_01516.
- AMP [cytoplasm] + ATP [cytoplasm] + 0.00759775 prot-A0A8B4BUX5 [unknownCompartment3] => 2 ADP [cytoplasm]. ATP:AMP phosphotransferase, encoded by SAMN02745208_01696.
- 2 ADP [cytoplasm] + 0.0170683 prot-A0A8B4BUX5 [unknownCompartment3] => AMP [cytoplasm] + ATP [cytoplasm]. ATP:AMP phosphotransferase (reversible), encoded by SAMN02745208_01696.
- ATP [cytoplasm] + GDP [cytoplasm] + 0.0022133 prot-A0A8B4BQQ2 [unknownCompartment3] => ADP [cytoplasm] + GTP [cytoplasm]. ATP:nucleoside-diphosphate phosphatransferase, encoded by SAMN02745208_00336.
- ADP [cytoplasm] + GTP [cytoplasm] + 0.0934154 prot-A0A8B4BQQ2 [unknownCompartment3] => ATP [cytoplasm] + GDP [cytoplasm]. ATP:nucleoside-diphosphate phosphatransferase (reversible), encoded by SAMN02745208_00336.
- ADP [cytoplasm] + GDP [cytoplasm] + 0.00435074 prot-A0A8B4BVN9 [unknownCompartment3] => ATP [cytoplasm] + GMP [cytoplasm]. ATP:(d)GMP phosphotransferase (reversible), encoded by SAMN02745208_02225.
- ATP [cytoplasm] + GTP [cytoplasm] + 0.184 prot-A0A8B4BT95 [unknownCompartment3] => AMP [cytoplasm] + Guanosine-5-triphosphate-3-diphosphate [cytoplasm]. ATP:GTP 3-pyrophosphotransferase, encoded by SAMN02745208_01260.
- ADPribose [cytoplasm] + H2O [cytoplasm] + 0.0484354 prot-A0A8B4BUZ3 [unknownCompartment3] => AMP [cytoplasm] + Ribose-5-phosphate [cytoplasm]. ADPribose ribophosphohydrolase, encoded by SAMN02745208_01408.
- H2O [cytoplasm] + XTP [cytoplasm] + 0.00595804 prot-A0A8B4BW58 [unknownCompartment3] => PPi [cytoplasm] + XMP [cytoplasm]. XTP pyrophosphohydrolase, encoded by SAMN02745208_01592.
- 2-3-Cyclic-AMP [cytoplasm] + H2O [cytoplasm] + 0.164093 prot-A0A8B4BVI2 [unknownCompartment3] => 3-AMP [cytoplasm]. 2,3-Cyclic AMP 3-nucleotidohydrolase, encoded by SAMN02745208_01915.
- 3-AMP [cytoplasm] + H2O [cytoplasm] + 1.07407 prot-A0A8B4BVI2 [unknownCompartment3] => Adenosine [cytoplasm] + Phosphate [cytoplasm]. adenosine 3'-phosphate phosphohydrolase, encoded by SAMN02745208_01915.
- 3-AMP [cytoplasm] + H2O [cytoplasm] + 1.54197 prot-A0A8B4BX33 [unknownCompartment3] => Adenosine [cytoplasm] + Phosphate [cytoplasm]. adenosine 3'-phosphate phosphohydrolase, encoded by SAMN02745208_02336.
- 2-3-Cyclic-AMP [cytoplasm] + H2O [cytoplasm] + 0.235579 prot-A0A8B4BX33 [unknownCompartment3] => 3-AMP [cytoplasm]. 2,3-Cyclic AMP 3-nucleotidohydrolase, encoded by SAMN02745208_02336.
- 2-3-Cyclic-GMP [cytoplasm] + H2O [cytoplasm] + 0.164093 prot-A0A8B4BVI2 [unknownCompartment3] => 3-GMP [cytoplasm]. 2,3-Cyclic GMP 3-nucleotidohydrolase, encoded by SAMN02745208_01915.
- 3-GMP [cytoplasm] + H2O [cytoplasm] + 1.07407 prot-A0A8B4BVI2 [unknownCompartment3] => Guanosine [cytoplasm] + Phosphate [cytoplasm]. Guanosine 3'-phosphate phosphohydrolase, encoded by SAMN02745208_01915.
- 3-GMP [cytoplasm] + H2O [cytoplasm] + 1.54197 prot-A0A8B4BX33 [unknownCompartment3] => Guanosine [cytoplasm] + Phosphate [cytoplasm]. Guanosine 3'-phosphate phosphohydrolase, encoded by SAMN02745208_02336.
- 2-3-Cyclic-GMP [cytoplasm] + H2O [cytoplasm] + 0.235579 prot-A0A8B4BX33 [unknownCompartment3] => 3-GMP [cytoplasm]. 2,3-Cyclic GMP 3-nucleotidohydrolase, encoded by SAMN02745208_02336.
- ATP [cytoplasm] + UDP [cytoplasm] + 0.0022133 prot-A0A8B4BQQ2 [unknownCompartment3] => ADP [cytoplasm] + UTP [cytoplasm]. ATP:nucleoside-diphosphate phosphatransferase, encoded by SAMN02745208_00336.
- ADP [cytoplasm] + UDP [cytoplasm] + 0.013303 prot-A0A8B4BS82 [unknownCompartment3] => ATP [cytoplasm] + UMP [cytoplasm]. ATP:UMP phosphotransferase (reversible), encoded by SAMN02745208_00101.
- ATP [cytoplasm] + CMP [cytoplasm] + 0.0693851 prot-A0A8B4BT32 [unknownCompartment3] => ADP [cytoplasm] + CDP [cytoplasm]. ATP:CMP phosphotransferase, encoded by SAMN02745208_00350.
- 2-3-Cyclic-UMP [cytoplasm] + H2O [cytoplasm] + 0.164093 prot-A0A8B4BVI2 [unknownCompartment3] => 3-UMP [cytoplasm]. 2,3-Cyclic UMP 3-nucleotidohydrolase, encoded by SAMN02745208_01915.
- 3-UMP [cytoplasm] + H2O [cytoplasm] + 1.07407 prot-A0A8B4BVI2 [unknownCompartment3] => Phosphate [cytoplasm] + Uridine [cytoplasm]. Uridine 3'-monophosphate phosphohydrolase, encoded by SAMN02745208_01915.
- 3-UMP [cytoplasm] + H2O [cytoplasm] + 1.54197 prot-A0A8B4BX33 [unknownCompartment3] => Phosphate [cytoplasm] + Uridine [cytoplasm]. Uridine 3'-monophosphate phosphohydrolase, encoded by SAMN02745208_02336.
- 2-3-Cyclic-UMP [cytoplasm] + H2O [cytoplasm] + 0.235579 prot-A0A8B4BX33 [unknownCompartment3] => 3-UMP [cytoplasm]. 2,3-Cyclic UMP 3-nucleotidohydrolase, encoded by SAMN02745208_02336.
- 2-3-Cyclic-CMP [cytoplasm] + H2O [cytoplasm] + 0.164093 prot-A0A8B4BVI2 [unknownCompartment3] => 3-CMP [cytoplasm]. 2,3-Cyclic CMP 3-nucleotidohydrolase, encoded by SAMN02745208_01915.
- 3-CMP [cytoplasm] + H2O [cytoplasm] + 1.07407 prot-A0A8B4BVI2 [unknownCompartment3] => Cytidine [cytoplasm] + Phosphate [cytoplasm]. adenosine 3'-phosphate phosphohydrolase, encoded by SAMN02745208_01915.
- 3-CMP [cytoplasm] + H2O [cytoplasm] + 1.54197 prot-A0A8B4BX33 [unknownCompartment3] => Cytidine [cytoplasm] + Phosphate [cytoplasm]. adenosine 3'-phosphate phosphohydrolase, encoded by SAMN02745208_02336.
- 2-3-Cyclic-CMP [cytoplasm] + H2O [cytoplasm] + 0.235579 prot-A0A8B4BX33 [unknownCompartment3] => 3-CMP [cytoplasm]. 2,3-Cyclic CMP 3-nucleotidohydrolase, encoded by SAMN02745208_02336.
- Betaine-aldehyde [cytoplasm] + H2O [cytoplasm] + NAD [cytoplasm] + 0.00651872 prot-A0A8B4BTY1 [unknownCompartment3] => BET [cytoplasm] + 2 H+ [cytoplasm] + NADH [cytoplasm]. p-cumic alcohol:NAD+ oxidoreductase, encoded by SAMN02745208_00509.
- Betaine-aldehyde [cytoplasm] + H2O [cytoplasm] + NAD [cytoplasm] + 0.0529438 prot-A0A8B4BWS1 [unknownCompartment3] => BET [cytoplasm] + 2 H+ [cytoplasm] + NADH [cytoplasm]. p-cumic alcohol:NAD+ oxidoreductase, encoded by SAMN02745208_02379.
- H2O [cytoplasm] + Imidazole-acetaldehyde [cytoplasm] + NAD [cytoplasm] + 0.0608854 prot-A0A8B4BWS1 [unknownCompartment3] => 4-Imidazoleacetate [cytoplasm] + H+ [cytoplasm] + NADH [cytoplasm]. Imidazole acetaldehyde:NAD+ oxidoreductase, encoded by SAMN02745208_02379.
- ATP [cytoplasm] + Thiamin [cytoplasm] + 100.161 prot-A0A8B4BWU2 [unknownCompartment3] => AMP [cytoplasm] + TPP [cytoplasm]. ATP:thiamin pyrophosphotransferase, encoded by SAMN02745208_02214.
- H2O [cytoplasm] + Thiamin [cytoplasm] + 1.8216 prot-A0A8B4BWR8 [unknownCompartment3] => 4-Methyl-5-2-hydroxyethyl-thiazole [cytoplasm] + H+ [cytoplasm] + Toxopyrimidine [cytoplasm]. Thiamin hydrolase, encoded by SAMN02745208_02182.
- 4-Methyl-5-2-hydroxyethyl-thiazole [cytoplasm] + ATP [cytoplasm] + 1.87883 prot-A0A8B4BXU3 [unknownCompartment3] => 4-Methyl-5-2-phosphoethyl-thiazole [cytoplasm] + ADP [cytoplasm]. ATP:4-methyl-5-(2-hydroxyethyl)-thiazole 2-phosphotransferase, encoded by SAMN02745208_02969.
- 4-Amino-2-methyl-5-diphosphomethylpyrimidine [cytoplasm] + 4-Methyl-5-2-phosphoethyl-thiazole [cytoplasm] + H+ [cytoplasm] + 16.338 prot-A0A8B4BY50 [unknownCompartment3] => PPi [cytoplasm] + Thiamine-phosphate [cytoplasm]. 2-Methyl-4-amino-5-hydroxymethylpyrimidine-diphosphate:4-methyl-5-, encoded by SAMN02745208_02967.
- ATP [cytoplasm] + Toxopyrimidine [cytoplasm] + 18.345 prot-A0A8B4BYH5 [unknownCompartment3] => 4-Amino-5-phosphomethyl-2-methylpyrimidine [cytoplasm] + ADP [cytoplasm]. ATP:4-amino-5-hydroxymethyl-2-methylpyrimidine 5-phosphotransferase, encoded by SAMN02745208_02968.
- 4-Amino-5-phosphomethyl-2-methylpyrimidine [cytoplasm] + ATP [cytoplasm] + 112.69 prot-A0A8B4BYH5 [unknownCompartment3] => 4-Amino-2-methyl-5-diphosphomethylpyrimidine [cytoplasm] + ADP [cytoplasm]. ATP:4-amino-2-methyl-5-phosphomethylpyrimidine phosphotransferase, encoded by SAMN02745208_02968.
- 2-(2-Carboxy-4-methylthiazol-5-yl)ethyl-phosphate [cytoplasm] + 4-Amino-2-methyl-5-diphosphomethylpyrimidine [cytoplasm] + H+ [cytoplasm] + 0.992438 prot-A0A8B4BY50 [unknownCompartment3] => CO2 [cytoplasm] + PPi [cytoplasm] + Thiamine-phosphate [cytoplasm]. thiamine phosphate synthase;thiamine-phosphate diphosphorylase, encoded by SAMN02745208_02967.
- NH3 [cytoplasm] + Toxopyrimidine [cytoplasm] + 1.8216 prot-A0A8B4BWR8 [unknownCompartment3] => 4-Amino-5-aminomethyl-2-methylpyrimidine [cytoplasm] + H2O [cytoplasm]. aminopyrimidine aminohydrolase;aminomethylpyrimidine amidohydrolase;thiaminase II (reversible), encoded by SAMN02745208_02182.
- 4-Amino-5-aminomethyl-2-methylpyrimidine [cytoplasm] + H2O [cytoplasm] + 2932.78 prot-A0A8B4BWR8 [unknownCompartment3] => NH3 [cytoplasm] + Toxopyrimidine [cytoplasm]. aminopyrimidine aminohydrolase;aminomethylpyrimidine amidohydrolase;thiaminase II, encoded by SAMN02745208_02182.
- GTP [cytoplasm] + 3 H2O [cytoplasm] + 0.0280787 prot-A0A8B4BWN7 [unknownCompartment3] => 2-5-Diamino-6-(5-phosphoribosylamino)-4-pyrimidineone [cytoplasm] + Formate [cytoplasm] + PPi [cytoplasm]. GTP 7,8-8,9-dihydrolase (pyrophosphate-forming), encoded by SAMN02745208_01806.
- 2-5-Diamino-6-(5-phosphoribosylamino)-4-pyrimidineone [cytoplasm] + H2O [cytoplasm] + 0.231424 prot-A0A8B4BVX4 [unknownCompartment3] => 5-Amino-6-5-phosphoribosylaminouracil [cytoplasm] + NH3 [cytoplasm]. 2,5-Diamino-6-hydroxy-4-(5-phosphoribosylamino)-pyrimidine, encoded by SAMN02745208_01808.
- 5-Amino-6-5-phosphoribosylaminouracil [cytoplasm] + H+ [cytoplasm] + NADPH [cytoplasm] + 0.231424 prot-A0A8B4BVX4 [unknownCompartment3] => 5-Amino-6-5-phosphoribitylaminouracil [cytoplasm] + NADP [cytoplasm]. 5-amino-6-(5-phosphoribitylamino)uracil:NADP+ 1-oxidoreductase (reversible), encoded by SAMN02745208_01808.
- 5-Amino-6-5-phosphoribitylaminouracil [cytoplasm] + NADP [cytoplasm] + 0.208258 prot-A0A8B4BVX4 [unknownCompartment3] => 5-Amino-6-5-phosphoribosylaminouracil [cytoplasm] + H+ [cytoplasm] + NADPH [cytoplasm]. 5-amino-6-(5-phosphoribitylamino)uracil:NADP+ 1-oxidoreductase, encoded by SAMN02745208_01808.
- 5-Amino-6-5-phosphoribitylaminouracil [cytoplasm] + H2O [cytoplasm] + 3.01012 prot-A0A8B4BSS1 [unknownCompartment3] => 4-1-D-Ribitylamino-5-aminouracil [cytoplasm] + Phosphate [cytoplasm]. R0522, encoded by SAMN02745208_00484.
- 4-(Phosphonooxy)-L-Threonine [cytoplasm] + H2O [cytoplasm] + 0.00255474 prot-A0A8B4BSW4 [unknownCompartment3] => 4-Hydroxy-L-Threonine [cytoplasm] + Phosphate [cytoplasm]. O-Phospho-4-hydroxy-L-threonine phospho-lyase (adding water), encoded by SAMN02745208_01355.
- ATP [cytoplasm] + NAD [cytoplasm] + 0.0208452 prot-A0A8B4BTP0 [unknownCompartment3] => ADP [cytoplasm] + NADP [cytoplasm]. ATP:NAD+ 2-phosphotransferase, encoded by SAMN02745208_00844.
- GTP [cytoplasm] + H2O [cytoplasm] + 174.751 prot-A0A8B4BTN5 [unknownCompartment3] => 7-8-Dihydroneopterin-3-triphosphate [cytoplasm] + Formate [cytoplasm]. GTP 7,8-8,9-dihydrolase, encoded by SAMN02745208_00621.
- GTP [cytoplasm] + H2O [cytoplasm] + 174.751 prot-A0A8B4BTN5 [unknownCompartment3] => Formamidopyrimidine-nucleoside-triphosphate [cytoplasm]. GTP 7,8-8,9-dihydrolase, encoded by SAMN02745208_00621.
- ATP [cytoplasm] + Cobinamide [cytoplasm] + H+ [cytoplasm] + 0.0189871 prot-A0A8B4C0L9 [unknownCompartment3] => Adenosyl-cobinamide [cytoplasm] + Triphosphate [cytoplasm]. ATP:cobinamide Cobeta-adenosyltransferase, encoded by SAMN02745208_02801.
- H2O [cytoplasm] + PPi [cytoplasm] + 0.00149165 prot-A0A8B4BRY1 [unknownCompartment3] => 2 Phosphate [cytoplasm]. R0608, encoded by SAMN02745208_01069.
- H2O [cytoplasm] + PPi [cytoplasm] + 0.00107728 prot-A0A8B4BT00 [unknownCompartment3] => 2 Phosphate [cytoplasm]. R0608, encoded by SAMN02745208_00565.
- 4 Fe2+ [cytoplasm] + 4 H+ [cytoplasm] + O2 [cytoplasm] + 3.76918 prot-A0A8B4BR00 [unknownCompartment3] => 4 Fe3+ [cytoplasm] + 2 H2O [cytoplasm]. ferroxidase, encoded by SAMN02745208_00789.
- CO2 [cytoplasm] + H+ [cytoplasm] + NADPH [cytoplasm] + 0.317533 prot-A0A8B4BUM6 [unknownCompartment3] => Formate [cytoplasm] + NADP [cytoplasm]. NADP-dependent formate dehydrogenase (reversible), encoded by SAMN02745208_01810.
- 5-Oxoproline [cytoplasm] + ATP [cytoplasm] + 2 H2O [cytoplasm] + 64.9668 prot-A0A8B4BSE4 [unknownCompartment3] => ADP [cytoplasm] + L-Glutamate [cytoplasm] + Phosphate [cytoplasm]. 5-oxoprolinase;5-oxo-L-prolinase, encoded by SAMN02745208_01184.
- 2-5-Dioxopentanoate [cytoplasm] + H2O [cytoplasm] + NADP [cytoplasm] + 0.0741751 prot-A0A8B4BWS1 [unknownCompartment3] => 2-Oxoglutarate [cytoplasm] + H+ [cytoplasm] + NADPH [cytoplasm]. alpha-ketoglutarate semialdehyde dehydrogenase;2,5-dioxovalerate dehydrogenase;2,5-dioxopentanoate dehydrogenase;alpha-ketoglutaric semialdehyde dehydrogenase, encoded by SAMN02745208_02379.
- Guanosine-3-diphosphate-5-diphosphate [cytoplasm] + H2O [cytoplasm] + 7.78935 prot-A0A8B4BT95 [unknownCompartment3] => GDP [cytoplasm] + PPi [cytoplasm]. guanosine-3',5'-bis(diphosphate) 3'-diphosphatase, encoded by SAMN02745208_01260.
- H2O [cytoplasm] + O-Phospho-L-serine [cytoplasm] + 65.2503 prot-A0A8B4BQC0 [unknownCompartment3] => L-Serine [cytoplasm] + Phosphate [cytoplasm]. 3-phospho-L-serine phosphatase;3-phosphoserine phosphatase;L-3-phosphoserine phosphatase, encoded by SAMN02745208_00215.
- H2O [cytoplasm] + O-Phospho-L-serine [cytoplasm] + 33.837 prot-A0A8B4BYU1 [unknownCompartment3] => L-Serine [cytoplasm] + Phosphate [cytoplasm]. 3-phospho-L-serine phosphatase;3-phosphoserine phosphatase;L-3-phosphoserine phosphatase, encoded by SAMN02745208_02627.
- H2O [cytoplasm] + O-Phospho-L-serine [cytoplasm] + 59.388 prot-A0A8B4BX58 [unknownCompartment3] => L-Serine [cytoplasm] + Phosphate [cytoplasm]. 3-phospho-L-serine phosphatase;3-phosphoserine phosphatase;L-3-phosphoserine phosphatase, encoded by SAMN02745208_02623.
- H2O2 [cytoplasm] + Methanol [cytoplasm] + 5.61563e-06 prot-A0A8B4BWY9 [unknownCompartment3] => Formaldehyde [cytoplasm] + 2 H2O [cytoplasm]. RXN-14189, encoded by SAMN02745208_02754.
- H2O [cytoplasm] + O2 [cytoplasm] + Sarcosine [cytoplasm] + 0.113674 prot-A0A8B4BW05 [unknownCompartment3] => Formaldehyde [cytoplasm] + Glycine [cytoplasm] + H2O2 [cytoplasm]. sarcosine oxidase, encoded by SAMN02745208_02377.
- 3-Aminopropanal [cytoplasm] + H2O [cytoplasm] + NAD [cytoplasm] + 0.243624 prot-A0A8B4BTY1 [unknownCompartment3] => H+ [cytoplasm] + NADH [cytoplasm] + beta-Alanine [cytoplasm]. 3-aminopropanal dehydrogenase, encoded by SAMN02745208_00509.
- ATP [cytoplasm] + Biotin [cytoplasm] + 2.22617e-05 prot-A0A8B4BSC3 [unknownCompartment3] => Biotinyl-5 [cytoplasm] + PPi [cytoplasm]. biotin-ATP ligase, encoded by SAMN02745208_00311.
- 5-Methylthioadenosine [cytoplasm] + H2O [cytoplasm] + 0.338625 prot-A0A8B4BRX7 [unknownCompartment3] => 5-Methylthio-D-ribose [cytoplasm] + Adenine [cytoplasm]. 5'-methylthioadenosine nucleosidase;MTA nucleosidase, encoded by SAMN02745208_00806.
- (3S)-3-Hydroxyacyl-CoA [cytoplasm] + NAD [cytoplasm] + 0.000194335 prot-A0A8B4BW45 [unknownCompartment3] => 3-Oxoacyl-CoA [cytoplasm] + H+ [cytoplasm] + NADH [cytoplasm]. (S)-3-hydroxyacyl-CoA:NAD+ oxidoreductase;3S-hydroxyacyl-CoA dehydrogenase;Hydroxyacyl-coenzyme A dehydrogenase, mitochondrial;3-hydroxyacyl-CoA dehydrogenase;3-hydroxyacyl-CoA dehydrogenase type-2, encoded by SAMN02745208_02428.
- (3S)-3-Hydroxyacyl-CoA [cytoplasm] + NAD [cytoplasm] + 0.000532723 prot-A0A8B4BV79 [unknownCompartment3] => 3-Oxoacyl-CoA [cytoplasm] + H+ [cytoplasm] + NADH [cytoplasm]. (S)-3-hydroxyacyl-CoA:NAD+ oxidoreductase;3S-hydroxyacyl-CoA dehydrogenase;Hydroxyacyl-coenzyme A dehydrogenase, mitochondrial;3-hydroxyacyl-CoA dehydrogenase;3-hydroxyacyl-CoA dehydrogenase type-2, encoded by SAMN02745208_01977.
- ATP [cytoplasm] + Pyridoxamine [cytoplasm] + 0.0643679 prot-A0A8B4BVI3 [unknownCompartment3] => ADP [cytoplasm] + Pyridoxamine-phosphate [cytoplasm]. pyridoxal kinase;pyridoxamine kinase, encoded by SAMN02745208_02072.
- 4-Nitrophenyl-phosphate [cytoplasm] + H2O [cytoplasm] + 0.0720087 prot-A0A8B4BVQ1 [unknownCompartment3] => 4-Nitrophenol [cytoplasm] + Phosphate [cytoplasm]. 4-nitrophenyl phosphate phosphatase;nitrophenyl phosphatase, encoded by SAMN02745208_01996.
- H2O [cytoplasm] + Indole-3-acetamide [cytoplasm] + 0.00141002 prot-A0A8B4BS83 [unknownCompartment3] => Indole-3-acetate [cytoplasm] + NH3 [cytoplasm]. indoleacetamide hydrolase;indole-3-acetamide amidohydrolase;indole-3-acetamide amidase, encoded by SAMN02745208_00898.
- H2O [cytoplasm] + Indole-3-acetamide [cytoplasm] + 0.0020647 prot-A0A8B4BWF5 [unknownCompartment3] => Indole-3-acetate [cytoplasm] + NH3 [cytoplasm]. indoleacetamide hydrolase;indole-3-acetamide amidohydrolase;indole-3-acetamide amidase, encoded by SAMN02745208_01362.
- H2O [cytoplasm] + Indole-3-acetamide [cytoplasm] + 0.00124195 prot-A0A8B4BTR4 [unknownCompartment3] => Indole-3-acetate [cytoplasm] + NH3 [cytoplasm]. indoleacetamide hydrolase;indole-3-acetamide amidohydrolase;indole-3-acetamide amidase, encoded by SAMN02745208_00438.
- 4-Guanidinobutanamide [cytoplasm] + H2O [cytoplasm] + 0.00141002 prot-A0A8B4BS83 [unknownCompartment3] => 4-Guanidinobutanoate [cytoplasm] + NH3 [cytoplasm]. guanidinobutyramidase, encoded by SAMN02745208_00898.
- 4-Guanidinobutanamide [cytoplasm] + H2O [cytoplasm] + 0.0020647 prot-A0A8B4BWF5 [unknownCompartment3] => 4-Guanidinobutanoate [cytoplasm] + NH3 [cytoplasm]. guanidinobutyramidase, encoded by SAMN02745208_01362.
- 4-Guanidinobutanamide [cytoplasm] + H2O [cytoplasm] + 0.00124195 prot-A0A8B4BTR4 [unknownCompartment3] => 4-Guanidinobutanoate [cytoplasm] + NH3 [cytoplasm]. guanidinobutyramidase, encoded by SAMN02745208_00438.
- H2O [cytoplasm] + dITP [cytoplasm] + 0.0394466 prot-A0A8B4BW58 [unknownCompartment3] => PPi [cytoplasm] + dIMP [cytoplasm]. deoxyinosine triphosphate pyrophosphatase, encoded by SAMN02745208_01592.
- ATP [cytoplasm] + H2O [cytoplasm] + Hydrogen-selenide [cytoplasm] + 6.2214 prot-A0A8B4BVQ9 [unknownCompartment3] => AMP [cytoplasm] + Phosphate [cytoplasm] + Selenophosphoric-acid [cytoplasm]. selenophosphate synthetase;selenide, water dikinase, encoded by SAMN02745208_02255.
- CoM-S-S-CoB [cytoplasm] + Dihydromethanophenazine [cytoplasm] + 0.197196 prot-A0A8B4BYC5 [unknownCompartment3] => Coenzyme-B [cytoplasm] + Coenzyme-M [cytoplasm] + Methanophenazine [cytoplasm]. CoB-CoM heterodisulfide reductase, encoded by SAMN02745208_01988.
- 3-4-Dihydroxymandelaldehyde [cytoplasm] + H+ [cytoplasm] + NADH [cytoplasm] + 0.00616157 prot-A0A8B4BVZ3 [unknownCompartment3] => 3-4-Dihydroxyphenylethyleneglycol [cytoplasm] + NAD [cytoplasm]. 3,4-dihydroxyphenylglycolaldehyde reductase, encoded by SAMN02745208_01201.
- 3-4-Dihydroxymandelaldehyde [cytoplasm] + H+ [cytoplasm] + NADH [cytoplasm] + 0.00706848 prot-A0A8B4BWX8 [unknownCompartment3] => 3-4-Dihydroxyphenylethyleneglycol [cytoplasm] + NAD [cytoplasm]. 3,4-dihydroxyphenylglycolaldehyde reductase, encoded by SAMN02745208_02746.
- 3-4-Dihydroxymandelaldehyde [cytoplasm] + H+ [cytoplasm] + NADH [cytoplasm] + 0.0161249 prot-A0A8B4BUT8 [unknownCompartment3] => 3-4-Dihydroxyphenylethyleneglycol [cytoplasm] + NAD [cytoplasm]. 3,4-dihydroxyphenylglycolaldehyde reductase, encoded by SAMN02745208_01345.
- 5-Hydroxyindoleacetaldehyde [cytoplasm] + H2O [cytoplasm] + NAD [cytoplasm] + 0.00749653 prot-A0A8B4BTY1 [unknownCompartment3] => 5-Hydroxyindoleacetate [cytoplasm] + H+ [cytoplasm] + NADH [cytoplasm]. 5-hydroxyindole acetaldehyde dehydrogenase, encoded by SAMN02745208_00509.
- Uroporphyrinogen-I [cytoplasm] + 88.134 prot-A0A8B4BRP6 [unknownCompartment3] => 4 CO2 [cytoplasm] + Coproporphyrinogen-I [cytoplasm]. uroporphyrinogen-I decarboxylase;uroporphyrinogen I decarboxylase;uroporphyrinogen decarboxylase, encoded by SAMN02745208_00517.
- H2O [cytoplasm] + N4-Acetylaminobutanal [cytoplasm] + NAD [cytoplasm] + 0.00749653 prot-A0A8B4BTY1 [unknownCompartment3] => 4-Acetamidobutanoate [cytoplasm] + H+ [cytoplasm] + NADH [cytoplasm]. 4-acetamidobutanal dehydrogenase, encoded by SAMN02745208_00509.
- Arbutin-6-phosphate [cytoplasm] + H2O [cytoplasm] + 0.0786097 prot-A0A8B4BZH3 [unknownCompartment3] => Hydroquinone [cytoplasm] + beta-D-Glucose-6-phosphate [cytoplasm]. arbutin 6-phosphate glucohydrolase;arbutin-6-phosphate glucohydrolase, encoded by SAMN02745208_03040.
- H2O [cytoplasm] + Salicin-6-phosphate [cytoplasm] + 0.0786097 prot-A0A8B4BZH3 [unknownCompartment3] => Salicyl-alcohol [cytoplasm] + beta-D-Glucose-6-phosphate [cytoplasm]. salicin 6-phosphate glucohydrolase, encoded by SAMN02745208_03040.
- 2-Deoxy-5-keto-D-gluconic-acid-6-phosphate [cytoplasm] + 0.175914 prot-A0A8B4BYP2 [unknownCompartment3] => 3-Oxopropanoate [cytoplasm] + Glycerone-phosphate [cytoplasm]. 5-dehydro-2-deoxyphosphogluconate aldolase;2-deoxy-5-keto-D-gluconate 6-phosphate aldolase, encoded by SAMN02745208_02692.
- Acrylamide [cytoplasm] + H2O [cytoplasm] + 0.0305272 prot-A0A8B4BS83 [unknownCompartment3] => Acrylic-acid [cytoplasm] + NH3 [cytoplasm]. amidase;acrylamide amidase, encoded by SAMN02745208_00898.
- Acrylamide [cytoplasm] + H2O [cytoplasm] + 0.0447011 prot-A0A8B4BWF5 [unknownCompartment3] => Acrylic-acid [cytoplasm] + NH3 [cytoplasm]. amidase;acrylamide amidase, encoded by SAMN02745208_01362.
- Acrylamide [cytoplasm] + H2O [cytoplasm] + 0.0268885 prot-A0A8B4BTR4 [unknownCompartment3] => Acrylic-acid [cytoplasm] + NH3 [cytoplasm]. amidase;acrylamide amidase, encoded by SAMN02745208_00438.
- 2-Hydroxycyclohexane-1-carboxyl-CoA [cytoplasm] + NAD [cytoplasm] + 0.582086 prot-A0A8B4BV02 [unknownCompartment3] => 2-Ketocyclohexane-1-carboxyl-CoA [cytoplasm] + H+ [cytoplasm] + NADH [cytoplasm]. 2-hydroxycyclohexanecarboxyl-CoA dehydrogenase, encoded by SAMN02745208_01418.
- Chloral-hydrate [cytoplasm] + H+ [cytoplasm] + NADH [cytoplasm] + 0.00616157 prot-A0A8B4BVZ3 [unknownCompartment3] => H2O [cytoplasm] + NAD [cytoplasm] + Trichloroethanol [cytoplasm]. trichloroethanol:NAD+ oxidoreductase, encoded by SAMN02745208_01201.
- Chloral-hydrate [cytoplasm] + H+ [cytoplasm] + NADH [cytoplasm] + 0.00706848 prot-A0A8B4BWX8 [unknownCompartment3] => H2O [cytoplasm] + NAD [cytoplasm] + Trichloroethanol [cytoplasm]. trichloroethanol:NAD+ oxidoreductase, encoded by SAMN02745208_02746.
- ATP [cytoplasm] + Lipoate [cytoplasm] + 78.4524 prot-A0A8B4BRJ4 [unknownCompartment3] => Lipoyl-AMP [cytoplasm] + PPi [cytoplasm]. lipoate adenylyl transferase;lipoate-protein ligase;lipoate-ATP adenylate transferase, encoded by SAMN02745208_00505.
- (R)-(+)-Citronellal [cytoplasm] + H2O [cytoplasm] + NAD [cytoplasm] + 1.64485 prot-A0A8B4BT49 [unknownCompartment3] => Citronellate [cytoplasm] + H+ [cytoplasm] + NADH [cytoplasm]. R08087, encoded by SAMN02745208_00439.
- (S)-(-)-Citronellal [cytoplasm] + H2O [cytoplasm] + NAD [cytoplasm] + 1.64485 prot-A0A8B4BT49 [unknownCompartment3] => Citronellate [cytoplasm] + H+ [cytoplasm] + NADH [cytoplasm]. R08096, encoded by SAMN02745208_00439.
- 5--Deoxy-5-fluorocytidine [cytoplasm] + H2O [cytoplasm] + 0.829051 prot-A0A8B4BV52 [unknownCompartment3] => Doxifluridine [cytoplasm] + NH3 [cytoplasm]. 5'-deoxy-5-fluorocytidine aminohydrolase, encoded by SAMN02745208_01173.
- Aldophosphamide [cytoplasm] + H+ [cytoplasm] + NADH [cytoplasm] + 0.00616157 prot-A0A8B4BVZ3 [unknownCompartment3] => Alcophosphamide [cytoplasm] + NAD [cytoplasm]. alcophosphamide:NAD+ oxidoreductase, encoded by SAMN02745208_01201.
- Aldophosphamide [cytoplasm] + H+ [cytoplasm] + NADH [cytoplasm] + 0.00706848 prot-A0A8B4BWX8 [unknownCompartment3] => Alcophosphamide [cytoplasm] + NAD [cytoplasm]. alcophosphamide:NAD+ oxidoreductase, encoded by SAMN02745208_02746.
- 2-Phenyl-1-3-propanediol-monocarbamate [cytoplasm] + NAD [cytoplasm] + 0.00210939 prot-A0A8B4BVZ3 [unknownCompartment3] => 3-Carbamoyl-2-phenylpropionaldehyde [cytoplasm] + H+ [cytoplasm] + NADH [cytoplasm]. 2-phenyl-1,3-propanediol monocarbamate:NAD+ oxidoreductase, encoded by SAMN02745208_01201.
- 2-Phenyl-1-3-propanediol-monocarbamate [cytoplasm] + NAD [cytoplasm] + 0.00241987 prot-A0A8B4BWX8 [unknownCompartment3] => 3-Carbamoyl-2-phenylpropionaldehyde [cytoplasm] + H+ [cytoplasm] + NADH [cytoplasm]. 2-phenyl-1,3-propanediol monocarbamate:NAD+ oxidoreductase, encoded by SAMN02745208_02746.
- 4-Hydroxy-5-phenyltetrahydro-1-3-oxazin-2-one [cytoplasm] + NAD [cytoplasm] + 0.00210939 prot-A0A8B4BVZ3 [unknownCompartment3] => 5-Phenyl-1-3-oxazinane-2-4-dione [cytoplasm] + H+ [cytoplasm] + NADH [cytoplasm]. 4-hydroxy-5-phenyltetrahydro-1,3-oxazin-2-one:NAD+ oxidoreductase, encoded by SAMN02745208_01201.
- 4-Hydroxy-5-phenyltetrahydro-1-3-oxazin-2-one [cytoplasm] + NAD [cytoplasm] + 0.00241987 prot-A0A8B4BWX8 [unknownCompartment3] => 5-Phenyl-1-3-oxazinane-2-4-dione [cytoplasm] + H+ [cytoplasm] + NADH [cytoplasm]. 4-hydroxy-5-phenyltetrahydro-1,3-oxazin-2-one:NAD+ oxidoreductase, encoded by SAMN02745208_02746.
- ATP [cytoplasm] + Molybdopterin [cytoplasm] + 4247.45 prot-A0A8B4BS28 [unknownCompartment3] => Adenylated-molybdopterin [cytoplasm] + PPi [cytoplasm]. molybdopterin adenylyltransferase, encoded by SAMN02745208_00196.
- Adenylated-molybdopterin [cytoplasm] + Molybdate [cytoplasm] + 5.04189 prot-A0A8B4BSR0 [unknownCompartment3] => AMP [cytoplasm] + H2O [cytoplasm] + Molybdoenzyme-molybdenum-cofactor [cytoplasm]. molybdopterin molybdotransferase, encoded by SAMN02745208_00194.
- 7-Carboxy-7-carbaguanine [cytoplasm] + ATP [cytoplasm] + NH3 [cytoplasm] + 0.40513 prot-A0A8B4BYT7 [unknownCompartment3] => 7-Cyano-7-carbaguanine [cytoplasm] + ADP [cytoplasm] + H2O [cytoplasm] + Phosphate [cytoplasm]. 7-cyano-7-deazaguanine synthase, encoded by SAMN02745208_02143.
- ATP [cytoplasm] + CoA [cytoplasm] + DOHNAA [cytoplasm] + 2.08181 prot-A0A8B4BW49 [unknownCompartment3] => AMP [cytoplasm] + HIP-CoA [cytoplasm] + PPi [cytoplasm]. acyl-CoA synthetase;3-[(3aS,4S,7aS)-7a-methyl-1,5-dioxo-octahydro-1H-inden-4-yl]propanoyl:CoA ligase, encoded by SAMN02745208_01582.
- 3-(Methylthio)propanoate [cytoplasm] + ATP [cytoplasm] + CoA [cytoplasm] + 0.383362 prot-A0A8B4BT18 [unknownCompartment3] => 3-(Methylthio)propanoyl-CoA [cytoplasm] + AMP [cytoplasm] + PPi [cytoplasm]. 3-methylmercaptopropionyl-CoA ligase, encoded by SAMN02745208_00330.
- 2-Iminobutanoate [cytoplasm] + H2O [cytoplasm] + 15.3424 prot-A0A8B4BU31 [unknownCompartment3] => 2-Oxobutyrate [cytoplasm] + NH3 [cytoplasm]. 2-iminobutanoate deaminase, encoded by SAMN02745208_01029.
- 2-Iminopropanoate [cytoplasm] + H2O [cytoplasm] + 13.2291 prot-A0A8B4BU31 [unknownCompartment3] => NH3 [cytoplasm] + Pyruvate [cytoplasm]. 2-iminopropanoate deaminase, encoded by SAMN02745208_01029.
- H2O [cytoplasm] + NAD [cytoplasm] + 1.16646e-05 prot-A0A8B4BS04 [unknownCompartment3] => AMP [cytoplasm] + H+ [cytoplasm] + NMN [cytoplasm]. NAD+ phosphohydrolase, encoded by SAMN02745208_01018.
- ATP [cytoplasm] + H+ [cytoplasm] + NMN [cytoplasm] + 1.10788 prot-A0A8B4BRG3 [unknownCompartment3] => NAD [cytoplasm] + PPi [cytoplasm]. ATP:nicotinamide-nucleotide adenylyltransferase, encoded by SAMN02745208_00781.
- H+ [cytoplasm] + H2O [cytoplasm] + NMN [cytoplasm] + 3.04831 prot-A0A8B4BQ25 [unknownCompartment3] => NH3 [cytoplasm] + Nicotinate-ribonucleotide [cytoplasm]. nicotinamide-D-ribonucleotide amidohydrolase, encoded by SAMN02745208_00059.
- H+ [cytoplasm] + H2O [cytoplasm] + NMN [cytoplasm] + 0.0200242 prot-A0A8B4BX87 [unknownCompartment3] => N-Ribosylnicotinamide [cytoplasm] + Phosphate [cytoplasm]. NMN 5'-nucleotidase;beta-nicotinamide D-ribonucleotide phosphohydrolase, encoded by SAMN02745208_01989.
- AMP [cytoplasm] + H+ [cytoplasm] + NMN [cytoplasm] + 0.0075054 prot-A0A8B4BS04 [unknownCompartment3] => H2O [cytoplasm] + NAD [cytoplasm]. NAD+ phosphohydrolase (reversible), encoded by SAMN02745208_01018.

Subsystem: 7. Glycan biosynthesis and metabolism